A KEGG organism pathway
Organism: Pseudoglutamicibacter albus (Prokaryotes > Bacteria > Actinomycetota > Pseudoglutamicibacter)
Genes are placed on KEGG's reference pathway by orthology. The organism may not use every step.
Only part of this genome's gene assignments is listed here.

Reaction sequence 1
1. ADP => dADP. dADP + Thioredoxin disulfide + H2O <=> Thioredoxin + ADP (R02017, EC 1.17.4.1). Catalysed by ribonucleoside-diphosphate reductase alpha chain: nrdE (CJ193_000515), nrdE (CJ193_006355); ribonucleoside-diphosphate reductase beta chain: nrdF (CJ193_000520), nrdF (CJ193_006360).
2. dADP <=> dATP. ATP + dADP <=> ADP + dATP (R01137, EC 2.7.4.6). Catalysed by nucleoside-diphosphate kinase: ndk (CJ193_000445).
3. New starting compound: GDP => dGDP. dGDP + Thioredoxin disulfide + H2O <=> GDP + Thioredoxin (R02019, EC 1.17.4.1). Catalysed by ribonucleoside-diphosphate reductase alpha chain: nrdE; ribonucleoside-diphosphate reductase beta chain: nrdF.
4. dGDP <=> dGTP. ATP + dGDP <=> ADP + dGTP (R01857, EC 2.7.4.6). Catalysed by nucleoside-diphosphate kinase: ndk.
5. New starting compound: CDP => dCDP. dCDP + Thioredoxin disulfide + H2O <=> Thioredoxin + CDP (R02024, EC 1.17.4.1). Catalysed by ribonucleoside-diphosphate reductase alpha chain: nrdE; ribonucleoside-diphosphate reductase beta chain: nrdF.
6. dCDP <=> dCTP. ATP + dCDP <=> ADP + dCTP (R02326, EC 2.7.4.6). Catalysed by nucleoside-diphosphate kinase: ndk.
7. New starting compound: UDP <=> dUDP. dUDP + Thioredoxin disulfide + H2O <=> Thioredoxin + UDP (R02018, EC 1.17.4.1). Catalysed by ribonucleoside-diphosphate reductase alpha chain: nrdE; ribonucleoside-diphosphate reductase beta chain: nrdF.
8. dUDP <=> dUTP. ATP + dUDP <=> ADP + dUTP (R02331, EC 2.7.4.6). Catalysed by nucleoside-diphosphate kinase: ndk.

Reaction sequence 2 (genes listed for only part of it)
1. UDP <=> dUDP. Reaction R02018 (nrdE, nrdF), as in step 7 of reaction sequence 1.
2. dUDP <=> dUTP. Reaction R02331 (ndk), as in step 8 of reaction sequence 1.
3. dUTP => dUMP. dUTP + H2O <=> dUMP + Diphosphate (R02100, EC 3.6.1.23). Catalysed by dUTP diphosphatase: dut (CJ193_008820).
4. dUMP => dTMP. Reaction R02101 or R06613.
5. dTMP => dTDP. ATP + dTMP <=> ADP + dTDP (R02094, EC 2.7.4.9). Catalysed by dTMP kinase: tmk (CJ193_003465).
6. dTDP <=> dTTP. ATP + dTDP <=> ADP + dTTP (R02093, EC 2.7.4.6). Catalysed by nucleoside-diphosphate kinase: ndk.

Reaction sequence 3 (genes listed for only part of it)
1. IMP => N6-(1,2-Dicarboxyethyl)-AMP. Reaction R01135.
2. N6-(1,2-Dicarboxyethyl)-AMP => AMP. N6-(1,2-Dicarboxyethyl)-AMP <=> Fumarate + AMP (R01083, EC 4.3.2.2). Catalysed by adenylosuccinate lyase: purB (CJ193_005955).
3. AMP <=> ADP. Reaction R00127 or R00333.
4. ADP <=> ATP. ATP + NDP <=> ADP + Nucleoside triphosphate (R00331, EC 2.7.4.6). Catalysed by nucleoside-diphosphate kinase: ndk.

Reaction sequence 4 (genes listed for only part of it)
1. UMP <=> UDP. ATP + UMP <=> ADP + UDP (R00158, EC 2.7.4.22). Catalysed by uridylate kinase: pyrH (CJ193_002455).
2. UDP <=> UTP. ATP + UDP <=> ADP + UTP (R00156, EC 2.7.4.6). Catalysed by nucleoside-diphosphate kinase: ndk.
3. UTP => CTP. Reaction R00571 or R00573.
4. CTP <=> CDP. ATP + CDP <=> ADP + CTP (R00570, EC 2.7.4.6). Catalysed by nucleoside-diphosphate kinase: ndk.

Reaction sequence 5 (genes listed for only part of it)
1. IMP => Xanthosine 5'-phosphate. Reaction R01130.
2. Xanthosine 5'-phosphate => GMP. Reaction R01230 or R01231.
3. GMP <=> GDP. ATP + GMP <=> ADP + GDP (R00332, EC 2.7.4.8). Catalysed by guanylate kinase: gmk (CJ193_000745).
4. GDP <=> GTP. ATP + GDP <=> ADP + GTP (R00330, EC 2.7.4.6). Catalysed by nucleoside-diphosphate kinase: ndk.

Further reactions
* Hypoxanthine => IMP. IMP + Diphosphate <=> Hypoxanthine + 5-Phospho-alpha-D-ribose 1-diphosphate (R01132, EC 2.4.2.8). Catalysed by hypoxanthine phosphoribosyltransferase: hpt (CJ193_004905).
* Guanine => GMP. GMP + Diphosphate <=> Guanine + 5-Phospho-alpha-D-ribose 1-diphosphate (R01229, EC 2.4.2.8). Catalysed by hypoxanthine phosphoribosyltransferase: hpt.
* dGMP <=> dGDP. ATP + dGMP <=> ADP + dGDP (R02090, EC 2.7.4.8). Catalysed by guanylate kinase: gmk.
* Uracil => UMP. UMP + Diphosphate <=> Uracil + 5-Phospho-alpha-D-ribose 1-diphosphate (R00966, EC 2.4.2.9). Catalysed by uracil phosphoribosyltransferase: upp (CJ193_003645); pyrimidine operon attenuation protein / uracil phosphoribosyltransferase: pyrR (CJ193_000710).
* dUMP => dUDP. ATP + dUMP <=> ADP + dUDP (R02098, EC 2.7.4.9). Catalysed by dTMP kinase: tmk.
* dCTP => dUTP. dCTP + H2O <=> dUTP + Ammonia (R02325, EC 3.5.4.13). Catalysed by dCTP deaminase: dcd (CJ193_006410).
* Xanthine => Xanthosine 5'-phosphate. Xanthosine 5'-phosphate + Diphosphate <=> Xanthine + 5-Phospho-alpha-D-ribose 1-diphosphate (R02142, EC 2.4.2.8). Catalysed by hypoxanthine phosphoribosyltransferase: hpt.
* XTP => Xanthosine 5'-phosphate. XTP + H2O <=> Xanthosine 5'-phosphate + Diphosphate (R02720, EC 3.6.1.66). Catalysed by XTP/dITP diphosphohydrolase: rdgB (CJ193_009275).
* dIDP <=> dITP. ATP + dIDP <=> ADP + dITP (R03530, EC 2.7.4.6). Catalysed by nucleoside-diphosphate kinase: ndk.
* dITP => 2'-Deoxyinosine 5'-phosphate. dITP + H2O <=> 2'-Deoxyinosine 5'-phosphate + Diphosphate (R03531, EC 3.6.1.66). Catalysed by XTP/dITP diphosphohydrolase: rdgB.
* IDP <=> ITP. ATP + IDP <=> ADP + ITP (R00722, EC 2.7.4.6). Catalysed by nucleoside-diphosphate kinase: ndk.

The pathway described above: Nucleotide metabolism - Pseudoglutamicibacter albus
KEGG pathway palu01232
Class: Pathway map

Modules complete in this genome
* Adenine ribonucleotide biosynthesis, IMP => ADP,ATP (M00049)
* Deoxyribonucleotide biosynthesis, ADP/GDP/CDP/UDP => dATP/dGTP/dCTP/dUTP (M00053)
* Pyrimidine deoxyribonucleotide biosynthesis, UDP => dTTP (M00938)
